One subsystem of AGORA 1.03 Eubacterium cellulosolvens 6, a genome-scale metabolic model of Eubacterium cellulosolvens 6: 5 reactions and 5 genes.

1. Coproporphyrinogen Oxidase (O2 Required), EC 1.3.3.3
   Coproporphyrinogen III + 2 H+ + O2 => 2 CO2 + 2 H2O + Protoporphyrinogen IX  (cytosol)
   Genes: g.2673.peg.571

2. glutamate-1-semialdehyde aminotransferase, EC 5.4.3.8
   L-Glutamate 1-semialdehyde <=> 5-Amino-4-oxopentanoate  (cytosol)
   Genes: g.2673.peg.479

3. Porphobilinogen Synthase, EC 4.2.1.24
   2 5-Amino-4-oxopentanoate => 2 H2O + H+ + Porphobilinogen  (cytosol)
   Genes: g.2673.peg.363

4. Hydroxymethylbilane Synthase, EC 2.5.1.61, 4.3.1.8
   H2O + 4 Porphobilinogen => Hydroxymethylbilane + 4 Ammonium  (cytosol)
   Genes: g.2673.peg.294

5. Uroporphyrinogen-Iii Synthase, EC 4.2.1.75
   Hydroxymethylbilane => H2O + Uroporphyrinogen III  (cytosol)
   Genes: g.2673.peg.165

Genes: g.2673.peg.571, g.2673.peg.479, g.2673.peg.294, g.2673.peg.363, g.2673.peg.165

Subsystem: Heme synthesis